Bifidobacterium_asteroides_PRL2011GF (mSoraya/microbial_interactions): Methionine Metabolism
Organism: Bifidobacterium asteroides PRL2011
17 reactions and 10 genes.
The model file names no subsystems; reactions are grouped by the subsystem or pathway that their identifiers have in BiGG, VMH, KEGG or MetaCyc, so a group may be only a fragment of its pathway.

reaction | equation | compartment | EC | gene rule | PMID
AHCYSNS: S-adenosylhomocysteine nucleosidase | S-Adenosyl-L-homocysteine + H2O → Adenine + S-Ribosyl-L-homocysteine | cytosol | 3.2.2.9 | WP_015022411.1 | -
RHCCE: S-ribosylhomocysteine cleavage enzyme | S-Ribosyl-L-homocysteine → 4,5-dihydroxy-2,3-pentanedione + L-Homocysteine | cytosol | 4.4.1.21 | WP_015022202.1 | -
DHPTDCs2: 4,5-dihydroxy-2,3-pentanedione cyclization (spontaneous) | 4,5-dihydroxy-2,3-pentanedione → (2R,4S)-2-methyl-2,4-dihydroxydihydrofuran-3-one | cytosol | - | none (spontaneous) | -
MTHTHFSs: (2R,4S)-2-methyl-2,3,3,4-tetrahydroxytetrahydrofuran synthesis (spontaneous) | H2O + (2R,4S)-2-methyl-2,4-dihydroxydihydrofuran-3-one → (2R,4S)-2-methyl-2,3,3,4-tetrahydroxytetrahydrofuran | cytosol | - | none (spontaneous) | -
METS: Methionine synthase | 5-Methyltetrahydrofolate + L-Homocysteine → H+ + L-Methionine + 5,6,7,8-Tetrahydrofolate | cytosol | 2.1.1.13 | WP_015021861.1 | -
METAT: Methionine adenosyltransferase | ATP + H2O + L-Methionine → S-Adenosyl-L-methionine + Phosphate + Diphosphate | cytosol | 2.5.1.6 | WP_015022130.1 | -
METOX1s: Methionine oxidation (spontaneous) | Hydrogen peroxide + L-Methionine → H2O + L-Methionine Sulfoxide | cytosol | - | none (spontaneous) | -
METSOXR1: L-methionine-S-oxide reductase | L-Methionine Sulfoxide + Reduced thioredoxin → H2O + L-Methionine + Oxidized thioredoxin | cytosol | 1.8.4.14 | WP_015021615.1 | -
METOX2s: Methionine oxidation 2 (spontaneous) | Hydrogen peroxide + L-Methionine → H2O + L-methionine-R-sulfoxide | cytosol | - | none (spontaneous) | -
METSOXR2: L-methionine-R-sulfoxide reductase | L-methionine-R-sulfoxide + Reduced thioredoxin → H2O + L-Methionine + Oxidized thioredoxin | cytosol | 1.8.4.14 | WP_015021615.1 | -
METS_1: METS | 5-Methyltetrahydrofolate + L-Homocysteine → L-Methionine + 5,6,7,8-Tetrahydrofolate | cytosol | 2.1.1.13 | WP_015021861.1 | -
HSERTA: Homoserine O trans acetylase | Acetyl-CoA + L-Homoserine ⇌ CoA + O Acetyl L homoserine | cytosol | 2.3.1.31 | WP_015022018.1 or WP_033510816.1 | -
AHSERL2: O acetylhomoserine  thiol  lyase | Hydrogen sulfide + O Acetyl L homoserine → Acetate + H+ + L-Homocysteine | cytosol | 2.5.1.49 | WP_015022018.1 or WP_015022385.1 | -
HSST: Homoserine O-succinyltransferase | L-Homoserine + Succinyl-CoA → CoA + O-Succinyl-L-homoserine | cytosol | 2.3.1.46 | WP_033510816.1 | -
SHSL1: O-succinylhomoserine lyase (L-cysteine) | L-Cysteine + O-Succinyl-L-homoserine → L-Cystathionine + H+ + Succinate | cytosol | 2.5.1.48 | WP_015022018.1 | -
CYSTL: Cystathionine b-lyase | L-Cystathionine + H2O → L-Homocysteine + Ammonium + Pyruvate | cytosol | 4.4.1.8 | WP_015021082.1 or WP_015022246.1 or WP_015022385.1 | -
SHSL2r: O-succinylhomoserine lyase (H2S) | Hydrogen sulfide + O-Succinyl-L-homoserine → H+ + L-Homocysteine + Succinate | cytosol | 2.5.1.48 | WP_015022018.1 | -

Genes: WP_015022411.1, WP_015022018.1, WP_015022385.1, WP_015021082.1, WP_015022246.1, WP_033510816.1, WP_015022130.1, WP_015021861.1, WP_015021615.1, WP_015022202.1